One subsystem of P3_E8 (Mvgnu/glyclact), a genome-scale metabolic model of an organism or community that the file does not name: 15 reactions and 17 genes.
The model file names no subsystems; reactions are grouped by the subsystem or pathway that their identifiers have in BiGG, VMH, KEGG or MetaCyc, so a group may be only a fragment of its pathway.

1. Phosphoribosylpyrophosphate synthetase, EC 2.7.6.1
   ATP + Alpha-D-Ribose 5-phosphate <=> AMP + H+ + 5-Phospho-alpha-D-ribose 1-diphosphate  (cytosol)
   Genes: PINHENFL_03056 or PINHENFL_03865

2. ATP phosphoribosyltransferase, EC 2.4.2.17
   ATP + 5-Phospho-alpha-D-ribose 1-diphosphate => Diphosphate + 1-(5-Phosphoribosyl)-ATP  (cytosol)
   Genes: PINHENFL_01804

3. Phosphoribosyl-ATP pyrophosphatase, EC 3.6.1.31
   H2O + 1-(5-Phosphoribosyl)-ATP => H+ + Diphosphate + 1-(5-Phosphoribosyl)-AMP  (cytosol)
   Genes: PINHENFL_01811

4. Phosphoribosyl-AMP cyclohydrolase, EC 3.5.4.19
   H2O + 1-(5-Phosphoribosyl)-AMP => 1-(5-Phosphoribosyl)-5-[(5-phosphoribosylamino)methylideneamino]imidazole-4-carboxamide  (cytosol)
   Genes: PINHENFL_01811

5. 1-(5-phosphoribosyl)-5-[(5-phosphoribosylamino)methylideneamino)imidazole-4-carboxamide isomerase, EC 5.3.1.16
   1-(5-Phosphoribosyl)-5-[(5-phosphoribosylamino)methylideneamino]imidazole-4-carboxamide <=> 5-[(5-phospho-1-deoxyribulos-1-ylamino)methylideneamino]-1-(5-phosphoribosyl)imidazole-4-carboxamide  (cytosol)
   Genes: PINHENFL_01809

6. Imidazole-glycerol-3-phosphate synthase, EC 2.4.2.-, 4.1.3.-
   L-Glutamine + 5-[(5-phospho-1-deoxyribulos-1-ylamino)methylideneamino]-1-(5-phosphoribosyl)imidazole-4-carboxamide => 5-Amino-1-(5-Phospho-D-ribosyl)imidazole-4-carboxamide + D-erythro-1-(Imidazol-4-yl)glycerol 3-phosphate + L-Glutamate + H+  (cytosol)
   Genes: PINHENFL_01808 and PINHENFL_01810

7. Imidazoleglycerol-phosphate dehydratase, EC 4.2.1.19
   D-erythro-1-(Imidazol-4-yl)glycerol 3-phosphate => H2O + 3-(Imidazol-4-yl)-2-oxopropyl phosphate  (cytosol)
   Genes: PINHENFL_01807

8. Histidinol-phosphate transaminase, EC 2.6.1.9
   L-Glutamate + 3-(Imidazol-4-yl)-2-oxopropyl phosphate => 2-Oxoglutarate + L-Histidinol phosphate  (cytosol)
   Genes: PINHENFL_01806

9. Histidinol-phosphatase, EC 3.1.3.15
   H2O + L-Histidinol phosphate => L-Histidinol + Phosphate  (cytosol)
   Genes: PINHENFL_00583 or PINHENFL_01807

10. Histidinol dehydrogenase, EC 1.1.1.23
   H2O + L-Histidinol + 2 Nicotinamide adenine dinucleotide => 3 H+ + L-Histidine + 2 Nicotinamide adenine dinucleotide - reduced  (cytosol)
   Genes: PINHENFL_01805

11. Histidase r, EC 4.3.1.3
   L-Histidine => Ammonium + Urocanate  (cytosol)
   Genes: PINHENFL_00758 or PINHENFL_00768

12. Urocanase, EC 4.2.1.49
   H2O + Urocanate => 4-Imidazolone-5-propanoate  (cytosol)
   Genes: PINHENFL_00757

13. Imidazolonepropionase, EC 3.5.2.7
   4-Imidazolone-5-propanoate + H2O => N-Formimidoyl-L-glutamate  (cytosol)
   Genes: PINHENFL_00762

14. N formimino L glutamate inimohydrolase
   N-Formimidoyl-L-glutamate + H2O + H+ => N-Formyl-L-glutamate + Ammonium  (cytosol)
   Genes: PINHENFL_00761

15. N Formyl L glutamate amidohydrolase
   N-Formyl-L-glutamate + H2O => Formate + L-Glutamate + H+  (cytosol)
   Genes: PINHENFL_00763

Subsystem: Histidine metabolism